ModelinRefCondition_mgdg183_9_12_15_c (bgoli/cbmpy-dev): Methylglyoxal Metabolism
Organism: an organism or community that the file does not name
3 reactions.
The model file names no subsystems; reactions are grouped by the subsystem or pathway that their identifiers have in BiGG, VMH, KEGG or MetaCyc, so a group may be only a fragment of its pathway.

reaction | equation | compartment | EC | gene rule | PMID
MGSA: methylglyoxal synthase | Dihydroxyacetone phosphate -> Phosphate + Methylglyoxal | cytosol | 4.2.3.3 | - | -
LGTHL: lactoylglutathione lyase | Reduced glutathione + Methylglyoxal <-> (R)-S-Lactoylglutathione | cytosol | 4.4.1.5 | - | -
GLYOX: hydroxyacylglutathione hydrolase | H2O + (R)-S-Lactoylglutathione -> H+ + Reduced glutathione + D-Lactate | cytosol | 3.1.2.6 | - | -